One subsystem of Hyphomicrobium-nitrativorans (paromita98/RECONSTRUCTION-OF-GENOME-SCALE-METABOLIC-MODEL), a genome-scale metabolic model of Hyphomicrobium nitrativorans: 10 reactions.

1. alpha-D-Glucose 1-phosphate 1,6-phosphomutase, EC 5.4.2.2, 2.7.5.1
   Glucose-1-phosphate <-> D-glucose-6-phosphate  (cytosol)

2. D-Ribose 1,5-phosphomutase, EC 5.4.2.2, 2.7.5.1
   Ribose 1-phosphate <-> ribose-5-phosphate  (cytosol)

3. dTTP:alpha-D-glucose-1-phosphate thymidylyltransferase, EC 2.7.7.24
   Glucose-1-phosphate + TTP <-> PPi + dTDPglucose  (cytosol)

4. dTDPglucose 4,6-hydro-lyase, EC 4.2.1.46
   dTDPglucose -> H2O + dTDP-4-oxo-6-deoxy-D-glucose  (cytosol)

5. dTDP-4-dehydro-6-deoxy-D-glucose 3,5-epimerase, EC 5.1.3.13
   dTDP-4-oxo-6-deoxy-D-glucose <-> dTDP-4-oxo-L-rhamnose  (cytosol)

6. dTDP-6-deoxy-L-mannose:NADP+ 4-oxidoreductase, EC 1.1.1.133
   NADP + dTDP-rhamnose <-> H+ + NADPH + dTDP-4-oxo-L-rhamnose  (cytosol)

7. alpha-D-Hexose 1-phosphate 1,6-phosphomutase, EC 5.4.2.2, 2.7.5.1
   alpha-D-Hexose 1-phosphate <-> alpha-D-Hexose 6-phosphate  (cytosol)

8. dTDP-6-deoxy-L-mannose:NADP+ 4-oxidoreductase, EC 1.1.1.133
   NADP + GDP-L-rhamnose <-> H+ + NADPH + GDP-4-oxo-L-rhamnose  (cytosol)

9. alpha-D-glucose 1,6-phosphomutase, EC 5.4.2.2, 2.7.5.1
   Glucose-1-phosphate <-> beta-D-Glucose 6-phosphate  (cytosol)

10. D-Ribose 1,5-phosphomutase, EC 5.4.2.2, 2.7.5.1
   Ribose 1-phosphate <-> alpha-D-Ribose 5-phosphate  (cytosol)

Subsystem: dTDP-L-rhamnose biosynthesis